Gut microbiome atlas model msp_1012: Arginine and proline metabolism
Organism: Intestinimonas massiliensis (metagenomic species pangenome msp_1012)
16 reactions.
The model file names no subsystems; reactions are grouped by the subsystem or pathway that their identifiers have in BiGG, VMH, KEGG or MetaCyc, so a group may be only a fragment of its pathway.

reaction | equation | compartment | EC | gene rule | PMID
rxn00469: N2-Acetyl-L-ornithine amidohydrolase | H2O + N-Acetylornithine → Acetate + Ornithine | cytosol | 3.5.1.14, 3.5.1.16 | - | -
rxn00470: L-Ornithine carboxy-lyase | Ornithine + H+ → CO2 + Putrescine | cytosol | 4.1.1.17 | - | -
rxn00855: Acetyl-CoA:alkane-alpha,omega-diamine N-acetyltransferase | Acetyl-CoA + Putrescine → CoA + H+ + N-Acetylputrescine | cytosol | 2.3.1.57 | - | -
rxn00856: putrescine:2-oxoglutarate aminotransferase | 2-Oxoglutarate + Putrescine ⇌ L-Glutamate + 4-Aminobutanal | cytosol | 2.6.1.29, 2.6.1.82 | - | -
rxn00192: Acetyl-CoA:L-glutamate N-acetyltransferase | Acetyl-CoA + L-Glutamate → CoA + H+ + N-Acetyl-L-glutamate | cytosol | 2.3.1.1 | - | -
rxn01636: N2-Acetyl-L-ornithine:L-glutamate N-acetyltransferase | L-Glutamate + N-Acetylornithine ⇌ Ornithine + N-Acetyl-L-glutamate | cytosol | 2.3.1.35 | - | -
rxn01019: Carbamoyl-phosphate:L-ornithine carbamoyltransferase | Ornithine + Carbamoylphosphate → Phosphate + 2 H+ + Citrulline | cytosol | 2.1.3.3 | - | -
rxn01917: ATP:N-acetyl-L-glutamate 5-phosphotransferase | ATP + H+ + N-Acetyl-L-glutamate ⇌ ADP + n-acetylglutamyl-phosphate | cytosol | 2.7.2.8 | - | -
rxn02465: N-Acetyl-L-glutamate-5-semialdehyde:NADP+ 5-oxidoreductase | NADP + Phosphate + 2-Acetamido-5-oxopentanoate ⇌ NADPH + n-acetylglutamyl-phosphate | cytosol | 1.2.1.38 | - | -
rxn01637: N2-Acetyl-L-ornithine:2-oxoglutarate aminotransferase | 2-Oxoglutarate + N-Acetylornithine ⇌ L-Glutamate + 2-Acetamido-5-oxopentanoate | cytosol | 2.6.1.11 | - | -
rxn01459: 4-Aminobutyraldehyde:NAD+ oxidoreductase | H2O + NADP + 4-Aminobutanal → NADPH + 2 H+ + GABA | cytosol | 1.2.1.3 | - | -
rxn01851: 4-aminobutanal:NAD+ 1-oxidoreductase | H2O + NAD + 4-Aminobutanal → NADH + 2 H+ + GABA | cytosol | 1.2.1.19, 1.2.1.3 | - | -
rxn02275: 4-Guanidinobutanamide amidohydrolase | H2O + 4-Guanidinobutanamide → NH3 + 4-Guanidinobutanoate | cytosol | 3.5.1.4 | - | -
rxn02373: L-Glutamate-5-semialdehyde:NADP+ 5-oxidoreductase (phosphorylationg) | NADP + Phosphate + L-Glutamate5-semialdehyde ⇌ NADPH + L-Glutamyl 5-phosphate | cytosol | 1.2.1.41 | - | -
rxn03423: N4-Acetylaminobutanal:NAD+ oxidoreductase | H2O + NAD + N4-Acetylaminobutanal → NADH + 2 H+ + 4-Acetamidobutanoate | cytosol | 1.2.1.3 | - | -
rxn05012: carbamoyl-phosphate:N2-acetyl-L-ornithine carbamoyltransferase | Carbamoylphosphate + N-Acetylornithine → Phosphate + 2 H+ + N-Acetyl-L-citrulline | cytosol | 2.1.3.9 | - | -